Beta-alanine metabolism in Enterobacter aerogenes FGI35
Subsystem of AGORA2 Enterobacter aerogenes FGI35, a genome-scale metabolic model of Enterobacter aerogenes FGI35, version 2.01. It holds 8 reactions and 25 genes.

1. Aminobutyraldehyde Dehydrogenase, EC 1.2.1.-, 1.2.1.19, 1.2.1.3
   4-Aminobutanal + H2O + NAD+ => 4-Aminobutanoate + 2 H+ + NADH  (cytosol)
   Genes: (WP_020078133.1 or WP_020079403.1 or ENTAE_RS0119160 or ENTAE_RS0104645 or gapA or WP_020078636.1 or ENTAE_RS0105050 or ENTAE_RS0115035 or WP_020079038.1 or ENTAE_RS0106700 or WP_020077926.1 or ENTAE_RS0104665) or (ENTAE_RS0111960 or ENTAE_RS0111985) or (I6L72_RS16820 or ENTAE_RS0102650 or WP_020077776.1)

2. 4-Aminobutyraldehyde:nad[c]+ oxidoreductase, EC 1.2.1.3
   4-Aminobutanal + H2O + NADP+ <=> 4-Aminobutanoate + 2 H+ + NADPH  (cytosol)
   Genes: ENTAE_RS0106700 or ENTAE_RS0104665 or WP_020077926.1 or ENTAE_RS0119160 or ENTAE_RS0104645 or gapA or WP_020079403.1 or WP_020078133.1 or ENTAE_RS0105050 or WP_020079038.1 or ENTAE_RS0115035 or WP_020078636.1

3. Aspartate 1-Decarboxylase, EC 4.1.1.11, 4.1.1.15
   L-aspartate + H+ => beta-alanine + CO2  (cytosol)
   Genes: 685445.4.4150.peg

4. beta-Alanyl-N(pai)-methyl-L-histidine hydrolase
   Anserine + H2O <=> 3-Methylhistidine + beta-alanine  (cytosol)
   Genes: WP_020077585.1

5. N-(D-1-carboxyethyl)-beta-alanine:NAD+ oxidoreductase(beta-alanine-forming)
   beta-Alanopine + H2O + NAD+ <=> beta-alanine + H+ + NADH + Pyruvate  (cytosol)
   Genes: folA or ENTAE_RS0121585

6. N-Acetyl-beta-alanine amidohydrolase
   H2O + N-Acetyl-beta-alanine <=> Acetate + beta-alanine  (cytosol)
   Genes: nagA or ENTAE_RS0118555

7. beta-Alanyl-CoA cmmonia-lyase
   beta-Alanyl-CoA <=> H+ + Ammonium + acryloyl-CoA(4-)  (cytosol)
   Genes: ENTAE_RS0100375 or argH

8. Beta-Aminopropion Aldehyde:NAD+ Oxidoreductase
   beta-Aminopropion aldehyde + H2O + NAD+ => beta-alanine + 2 H+ + NADH  (cytosol)
   Genes: ENTAE_RS0115035 or WP_020079038.1 or ENTAE_RS0105050 or WP_020078636.1 or gapA or ENTAE_RS0104645 or ENTAE_RS0119160 or WP_020078133.1 or WP_020079403.1 or ENTAE_RS0104665 or WP_020077926.1 or ENTAE_RS0106700